One subsystem of filtered-Reactions.tbl (DriesClose/Validation-PaRMMoSaHN), a genome-scale metabolic model of an organism or community that the file does not name: 5 reactions and 5 genes.

reaction | equation | compartment | EC | gene rule | PMID
dTTP:alpha-D-glucose-1-phosphate thymidylyltransferase | Glucose-1-phosphate + TTP ⇌ PPi + dTDPglucose | cytosol | 2.7.7.24 | NOEMGP_04110 or NOEMGP_10780 | -
dTDPglucose 4,6-hydro-lyase | dTDPglucose → H2O + dTDP-4-oxo-6-deoxy-D-glucose | cytosol | 4.2.1.46 | NOEMGP_04105 or NOEMGP_10775 | -
dTDP-4-acetamido-4,6-dideoxy-D-glucose:2-oxoglutarate aminotransferase | H+ + 2-Oxoglutarate + CoA + dTDP-4-acetamido-4,6-dideoxy-D-glucose ⇌ L-Glutamate + Acetyl-CoA + dTDP-4-oxo-6-deoxy-D-glucose | cytosol | 2.6.1.33 | NOEMGP_04100 | -
dTDP-4-amino-4,6-dideoxy-D-glucose:2-oxoglutarate aminotransferase | 2-Oxoglutarate + dTDP-4-amino-4,6-dideoxy-D-glucose ⇌ L-Glutamate + dTDP-4-oxo-6-deoxy-D-glucose | cytosol | 2.6.1.33 | NOEMGP_04100 | -
dTDP-4-amino-4,6-dideoxy-D-galactose:2-oxoglutarate aminotransferase | 2-Oxoglutarate + dTDP-4-amino-4,6-dideoxy-D-galactose ⇌ L-Glutamate + dTDP-4-oxo-6-deoxy-D-glucose | cytosol | 2.6.1.33 | NOEMGP_04100 | -

Subsystem: dTDP-D-desosamine biosynthesis